# Metabolic pathways - Rhodopseudomonas palustris BisB18 (part 6 of 9)
KEGG pathway rpc01100
Organism: Rhodopseudomonas palustris BisB18 (Prokaryotes > Bacteria > Alphaproteobacteria > Rhodopseudomonas)
Genes are placed on KEGG's reference pathway by orthology. The organism may not use every step.

Dimethylsulfoniopropionate (DMSP) degradation, demethylation pathway, DMSP => methanethiol (module M00990, partly present)
Step 2: 3-(Methylthio)propanoate <=> 3-(Methylthio)propanoyl-CoA. ATP + 3-(Methylthio)propanoate + CoA <=> AMP + Diphosphate + 3-(Methylthio)propanoyl-CoA (R10820, EC 6.2.1.44). Catalysed by 3-(methylthio)propionyl---CoA ligase: RPC_2709, RPC_4293.
Step 3: 3-(Methylthio)propanoyl-CoA <=> 3-(Methylthio)acryloyl-CoA. 3-(Methylthio)propanoyl-CoA + Acceptor <=> 3-(Methylthio)acryloyl-CoA + Reduced acceptor (R11130, EC 1.3.99.41). Catalysed by 3-(methylsulfanyl)propanoyl-CoA dehydrogenase: RPC_0737, RPC_1156.
Step 4: 3-(Methylthio)acryloyl-CoA <=> Methanethiol + Acetaldehyde. Reaction R10936. No gene is listed for this step.

Sulfoquinovose degradation, sulfoglycolytic Embden-Meyerhof pathway, beta-sulfoquinovose => (S)-DHPS (module M01049, partly present)
Step 1: 6-Sulfo-beta-D-quinovose <=> 6-Deoxy-6-sulfo-D-fructose. Reaction R10765. No gene is listed for this step.
Step 2: 6-Deoxy-6-sulfo-D-fructose <=> 6-Deoxy-6-sulfo-D-fructose 1-phosphate. ATP + 6-Deoxy-6-sulfo-D-fructose <=> ADP + 6-Deoxy-6-sulfo-D-fructose 1-phosphate (R10970, EC 2.7.1.184). Catalysed by sulfofructose kinase: RPC_1042, RPC_4851.
Step 3: 6-Deoxy-6-sulfo-D-fructose 1-phosphate <=> (2S)-3-Sulfolactaldehyde. 6-Deoxy-6-sulfo-D-fructose 1-phosphate <=> Glycerone phosphate + (2S)-3-Sulfolactaldehyde (R10760, EC 4.1.2.57). Catalysed by sulfofructosephosphate aldolase: RPC_1043.
Step 4: (2S)-3-Sulfolactaldehyde <=> (2S)-2,3-Dihydroxypropane-1-sulfonate. Reaction R10719. No gene is listed for this step.

Further reactions
* (25R)-3alpha,7alpha,12alpha-Trihydroxy-5beta-cholestan-26-oyl-CoA <=> (25S)-3alpha,7alpha,12alpha-Trihydroxy-5beta-cholestan-26-oyl-CoA (R08734, EC 5.1.99.4). Catalysed by alpha-methylacyl-CoA racemase: RPC_0910.
* (25R)-3alpha,7alpha-Dihydroxy-5beta-cholestanoyl-CoA <=> (25S)-3alpha,7alpha-Dihydroxy-5beta-cholestanoyl-CoA (R08739, EC 5.1.99.4). Catalysed by alpha-methylacyl-CoA racemase: RPC_0910.
* 3-Hydroxypropionyl-CoA <=> Propenoyl-CoA. 3-Hydroxypropionyl-CoA <=> Propenoyl-CoA + H2O (R03045, EC 4.2.1.17). Catalysed by enoyl-CoA hydratase: RPC_1738; 3-hydroxyacyl-CoA dehydrogenase / enoyl-CoA hydratase / 3-hydroxybutyryl-CoA epimerase: RPC_0735.
* Propenoyl-CoA <=> Propanoyl-CoA. Propanoyl-CoA + NADP+ <=> Propenoyl-CoA + NADPH + H+ (R00919, EC 1.3.1.-). Catalysed by acrylyl-CoA reductase (NADPH): RPC_4337.
* 3-Methylfumaryl-CoA <=> (3S)-Citramalyl-CoA. 3-Methylfumaryl-CoA + H2O <=> (3S)-Citramalyl-CoA (R09282, EC 4.2.1.153). Catalysed by 3-methylfumaryl-CoA hydratase: RPC_4267.
* 2-Hydroxymuconate <=> gamma-Oxalocrotonate (R03966, EC 5.3.2.6). Catalysed by 4-oxalocrotonate tautomerase: RPC_0911.
* Acetaldehyde <=> Acetyl-CoA. Acetaldehyde + CoA + NAD+ <=> Acetyl-CoA + NADH + H+ (R00228, EC 1.2.1.10). Catalysed by acetaldehyde dehydrogenase / alcohol dehydrogenase: RPC_4481.
* 2-Hydroxy-5-methyl-cis,cis-muconate <=> 2-Oxo-5-methyl-cis-muconate (R05389, EC 5.3.2.6). Catalysed by 4-oxalocrotonate tautomerase: RPC_0911.
* Propanal <=> Propanoyl-CoA. Propanal + NAD+ + CoA <=> Propanoyl-CoA + NADH + H+ (R09097, EC 1.2.1.87). Catalysed by propionaldehyde dehydrogenase: RPC_1174.
* 3-Oxo-OPC8-CoA <=> OPC6-CoA. OPC6-CoA + Acetyl-CoA <=> CoA + 3-Oxo-OPC8-CoA (R07891, EC 2.3.1.16). Catalysed by acetyl-CoA acyltransferase: RPC_0636, RPC_2194, RPC_2228.
* 3-Oxo-OPC6-CoA <=> OPC4-CoA. OPC4-CoA + Acetyl-CoA <=> CoA + 3-Oxo-OPC6-CoA (R07895, EC 2.3.1.16). Catalysed by acetyl-CoA acyltransferase: RPC_0636, RPC_2194, RPC_2228.
* 3-Oxo-OPC4-CoA <=> (+)-7-Isojasmonic acid CoA. (+)-7-Isojasmonic acid CoA + Acetyl-CoA <=> CoA + 3-Oxo-OPC4-CoA (R07899, EC 2.3.1.16). Catalysed by acetyl-CoA acyltransferase: RPC_0636, RPC_2194, RPC_2228.
* 2-Oxoglutarate + Acetyl-CoA <=> (R)-2-Hydroxybutane-1,2,4-tricarboxylate. Acetyl-CoA + H2O + 2-Oxoglutarate <=> (R)-2-Hydroxybutane-1,2,4-tricarboxylate + CoA (R00271, EC 2.3.3.14). Catalysed by homocitrate synthase NifV: RPC_4450.
* 2-Oxoglutarate <=> L-Glutamate. L-Glutamate + NADP+ + H2O <=> 2-Oxoglutarate + Ammonia + NADPH + H+ (R00248, EC 1.4.1.13). Catalysed by glutamate synthase (NADPH) large chain: RPC_0761; glutamate synthase (NADPH) small chain: RPC_0703, RPC_0760.
* 5'-Methylthioadenosine <=> S-Methyl-5-thio-D-ribose 1-phosphate. 5'-Methylthioadenosine + Orthophosphate <=> Adenine + S-Methyl-5-thio-D-ribose 1-phosphate (R01402, EC 2.4.2.28). Catalysed by 5'-methylthioadenosine phosphorylase: RPC_4937; purine-nucleoside/S-methyl-5'-thioadenosine phosphorylase / adenosine deaminase: RPC_1411.
* S-Methyl-5-thio-D-ribose 1-phosphate <=> S-Methyl-5-thio-D-ribulose 1-phosphate (R04420, EC 5.3.1.23). Catalysed by methylthioribose-1-phosphate isomerase: RPC_4936.
* trans-Anhydromevalonate 5-phosphate <=> Isopentenyl phosphate. trans-Anhydromevalonate 5-phosphate <=> Isopentenyl phosphate + CO2 (R12895, EC 4.1.1.126). Catalysed by flavin prenyltransferase: RPC_0842, RPC_4782.
* (5S,6S)-6-Amino-5-hydroxycyclohexa-1,3-diene-1-carboxylate <=> (1R,6S)-6-Amino-5-oxocyclohex-2-ene-1-carboxylate (R09707, EC 5.3.3.17). Catalysed by trans-2,3-dihydro-3-hydroxyanthranilate isomerase: RPC_3359.
* 5-Aminopentanoate <=> 5-Oxopentanoate. 5-Aminopentanoate + 2-Oxoglutarate <=> 5-Oxopentanoate + L-Glutamate (R02274, EC 2.6.1.48). Catalysed by 4-aminobutyrate aminotransferase / (S)-3-amino-2-methylpropionate transaminase / 5-aminovalerate transaminase: RPC_3494.
* 5-Oxopentanoate <=> Glutarate. 5-Oxopentanoate + NAD+ + H2O <=> Glutarate + NADH + H+ (R02401, EC 1.2.1.20). Catalysed by succinate-semialdehyde dehydrogenase / glutarate-semialdehyde dehydrogenase: RPC_0104, RPC_0454, RPC_3493.
* Glutaryl-CoA <=> Crotonoyl-CoA. Glutaryl-CoA + Electron-transferring flavoprotein <=> Crotonoyl-CoA + Reduced electron-transferring flavoprotein + CO2 (R02488, EC 1.3.8.6). Catalysed by glutaryl-CoA dehydrogenase: RPC_1037, RPC_4297.
* D-Lysine <=> 6-Amino-2-oxohexanoate (R13034). Catalysed by D-lysine oxidase: RPC_1652.
* (R)-2-Hydroxyglutarate <=> 2-Oxoglutarate (R13036, EC 1.1.-.-). Catalysed by (R)-2-hydroxyglutarate dehydrogenase: RPC_2718.
* Demethylmenaquinol <=> Menaquinol. Demethylmenaquinol + S-Adenosyl-L-methionine <=> Menaquinol + S-Adenosyl-L-homocysteine (R09736, EC 2.1.1.163). Catalysed by demethylmenaquinone methyltransferase / 2-methoxy-6-polyprenyl-1,4-benzoquinol methylase: RPC_0378.
* 2-Polyprenyl-6-methoxyphenol <=> 2-Methoxy-6-all-trans-polyprenyl-1,4-benzoquinol. 2-Polyprenyl-6-methoxyphenol + Oxygen <=> 2-Methoxy-6-all-trans-polyprenyl-1,4-benzoquinol + H2O (R12658, EC 1.14.13.-). Catalysed by 2-octaprenyl-6-methoxyphenol hydroxylase: RPC_0267, RPC_2617.
* trans-Cinnamate <=> cis-3-(3-Carboxyethenyl)-3,5-cyclohexadiene-1,2-diol. trans-Cinnamate + Oxygen + NADH + H+ <=> cis-3-(3-Carboxyethenyl)-3,5-cyclohexadiene-1,2-diol + NAD+ (R06783, EC 1.14.12.19). Catalysed by 3-phenylpropionate/trans-cinnamate dioxygenase ferredoxin reductase component: RPC_1647.
* trans-3-Hydroxycinnamate <=> trans-2,3-Dihydroxycinnamate. trans-3-Hydroxycinnamate + Oxygen + NADH + H+ <=> trans-2,3-Dihydroxycinnamate + H2O + NAD+ (R06787, EC 1.14.13.127). Catalysed by 3-(3-hydroxy-phenyl)propionate hydroxylase: RPC_0888.
* Coproporphyrin III <=> Fe-coproporphyrin III. Fe-coproporphyrin III + 2 H+ <=> Coproporphyrin III + Fe2+ (R11329, EC 4.99.1.9). Catalysed by protoporphyrin/coproporphyrin ferrochelatase: RPC_4842.
* Glycine <=> 5-Aminolevulinate. Succinyl-CoA + Glycine <=> 5-Aminolevulinate + CoA + CO2 (R00830, EC 2.3.1.37). Catalysed by 5-aminolevulinate synthase: RPC_1325, RPC_4824.
* Sirohydrochlorin <=> Siroheme. Siroheme + 2 H+ <=> Fe2+ + Sirohydrochlorin (R02864, EC 4.99.1.4). Catalysed by uroporphyrin-III C-methyltransferase / precorrin-2 dehydrogenase / sirohydrochlorin ferrochelatase: RPC_4015.
* N-Acetyl-L-citrulline <=> L-Citrulline. N-Acetyl-L-citrulline + H2O <=> Acetate + L-Citrulline (R09107, EC 3.5.1.16). Catalysed by acetylornithine deacetylase: RPC_2352, RPC_3492.
* Anthraniloyl-CoA <=> 2-Methylquinolin-4-ol. Anthraniloyl-CoA + 2 Malonyl-CoA <=> 2-Methylquinolin-4-ol + 3 CO2 + 3 CoA (R12049, EC 2.3.1.-). Catalysed by acyl carrier protein: RPC_2301.
* Indoleglycerol phosphate <=> Indole. Indoleglycerol phosphate <=> Indole + D-Glyceraldehyde 3-phosphate (R02340, EC 4.2.1.20). Catalysed by tryptophan synthase alpha chain: RPC_0391; tryptophan synthase beta chain: RPC_0392; tryptophan synthase beta chain: RPC_0699.
* Nitrogen <=> Ammonia. 16 ATP + Nitrogen + 8 Reduced ferredoxin + 8 H+ + 16 H2O <=> 16 Orthophosphate + 16 ADP + 8 Oxidized ferredoxin + 2 Ammonia + Hydrogen (R05185, EC 1.18.6.1). Catalysed by nitrogenase delta subunit: RPC_4682; nitrogenase molybdenum-iron protein alpha chain: RPC_4462, RPC_4683; nitrogenase iron protein NifH: RPC_4463, RPC_4684; nitrogenase molybdenum-iron protein beta chain: RPC_4461, RPC_4681.
* Acetate <=> Acetyl-CoA. ATP + Acetate + CoA <=> AMP + Diphosphate + Acetyl-CoA (R00235, EC 6.2.1.1). Catalysed by acetyl-CoA synthetase: RPC_0042, RPC_3090.
* L-Gulonate <=> L-Gulono-1,4-lactone. L-Gulono-1,4-lactone + H2O <=> L-Gulonate (R02933, EC 3.1.1.17). Catalysed by gluconolactonase: RPC_2719, RPC_2723.
* CO2 <=> CO. CO + H2O + 2 Oxidized ferredoxin <=> CO2 + 2 Reduced ferredoxin + 2 H+ (R07157, EC 1.2.7.4). Catalysed by anaerobic carbon-monoxide dehydrogenase iron sulfur subunit: RPC_4499; anaerobic carbon-monoxide dehydrogenase catalytic subunit: RPC_4498.
* CO2 <=> Formate. CO2 + Hydrogen <=> Formate (R12754, EC 1.17.98.5). Catalysed by formate dehydrogenase (hydrogenase) / hydrogen-dependent carbon dioxide reductase: RPC_4578.
* 5,10-Methylenetetrahydrofolate <=> 5-Methyltetrahydrofolate. 5-Methyltetrahydrofolate + NAD+ <=> 5,10-Methylenetetrahydrofolate + NADH + H+ (R07168, EC 1.5.1.54). Catalysed by methylenetetrahydrofolate reductase (NADH): RPC_3734.
* L-4-Hydroxyphenylglycine + L-Arginine + L-Serine <=> Nocardicin G. 5 ATP + 3 L-4-Hydroxyphenylglycine + L-Arginine + L-Serine + H2O <=> 5 AMP + 5 Diphosphate + Nocardicin G + L-4-Hydroxyphenylglycyl-L-arginine (R10880). Catalysed by MbtH protein: RPC_1861.
* Phosphoenolpyruvate <=> 3-Phosphonopyruvate (R00661, EC 5.4.2.9). Catalysed by phosphoenolpyruvate phosphomutase: RPC_3871.
* Thiamin monophosphate <=> Thiamine. Thiamin monophosphate + H2O <=> Thiamine + Orthophosphate (R02135, EC 3.1.3.1). Catalysed by alkaline phosphatase: RPC_0030.
* L-Tryptophan <=> Tryptamine. L-Tryptophan <=> Tryptamine + CO2 (R00685, EC 4.1.1.105, 4.1.1.28). Catalysed by aromatic-L-amino-acid/L-tryptophan decarboxylase: RPC_4871.
* 2-trans,6-trans-Farnesal <=> Farnesoic acid. 2-trans,6-trans-Farnesal + NAD+ + H2O <=> Farnesoic acid + NADH + H+ (R08146, EC 1.2.1.3). Catalysed by aldehyde dehydrogenase (NAD+): RPC_3193.
* 3-Ureidopropionate <=> beta-Alanine. 3-Ureidopropionate + H2O <=> beta-Alanine + CO2 + Ammonia (R00905, EC 3.5.1.6). Catalysed by beta-ureidopropionase / N-carbamoyl-L-amino-acid hydrolase: RPC_1668.
* (R)-3-Ureidoisobutyrate <=> (R)-3-Amino-2-methylpropanoate. (R)-3-Ureidoisobutyrate + H2O <=> (R)-3-Amino-2-methylpropanoate + CO2 + Ammonia (R04666, EC 3.5.1.6). Catalysed by beta-ureidopropionase / N-carbamoyl-L-amino-acid hydrolase: RPC_1668.
* L-Threonine <=> 2-Oxobutanoate. L-Threonine <=> 2-Oxobutanoate + Ammonia (R00996, EC 4.3.1.19). Catalysed by threonine dehydratase: RPC_1447, RPC_3254.
* 7,8-Dihydroneopterin 3'-triphosphate <=> 6-Pyruvoyltetrahydropterin. 7,8-Dihydroneopterin 3'-triphosphate <=> 6-Pyruvoyltetrahydropterin + Triphosphate (R04286, EC 4.2.3.12). Catalysed by 6-pyruvoyltetrahydropterin/6-carboxytetrahydropterin synthase: RPC_3820.
* L-Tyrosine <=> Tyramine. L-Tyrosine <=> Tyramine + CO2 (R00736, EC 4.1.1.28). Catalysed by aromatic-L-amino-acid/L-tryptophan decarboxylase: RPC_4871.
* Ammonia <=> L-Glutamine. ATP + L-Glutamate + Ammonia <=> ADP + Orthophosphate + L-Glutamine (R00253, EC 6.3.1.2). Catalysed by glutamine synthetase: RPC_1539, RPC_2386.
* (2R)-3-Sulfolactate <=> 3-Sulfopyruvate. (2R)-3-Sulfolactate + NAD+ <=> 3-Sulfopyruvate + NADH + H+ (R07136, EC 1.1.1.37). Catalysed by malate dehydrogenase: RPC_0194, RPC_4584.
* L-Tyrosine <=> 3-(4-Hydroxyphenyl)pyruvate. L-Tyrosine + 2-Oxoglutarate <=> 3-(4-Hydroxyphenyl)pyruvate + L-Glutamate (R00734, EC 2.6.1.1, 2.6.1.9). Catalysed by aspartate aminotransferase: RPC_4122; histidinol-phosphate aminotransferase: RPC_4283.
* Homogentisate <=> 4-Maleylacetoacetate. Homogentisate + Oxygen <=> 4-Maleylacetoacetate (R02519, EC 1.13.11.5). Catalysed by homogentisate 1,2-dioxygenase: RPC_0891.
* 4-Fumarylacetoacetate <=> Acetoacetate + Fumarate. Acetoacetate + Fumarate <=> 4-Fumarylacetoacetate + H2O (R01364, EC 3.7.1.2). Catalysed by fumarylacetoacetase: RPC_0892.
* 3-Oxopropanoate <=> Acetyl-CoA. 3-Oxopropanoate + CoA + NAD+ <=> Acetyl-CoA + CO2 + NADH + H+ (R00705, EC 1.2.1.18, 1.2.1.27). Catalysed by malonate-semialdehyde dehydrogenase (acetylating) / methylmalonate-semialdehyde dehydrogenase: RPC_3095.
* 3-Oxopropanoate <=> Acetyl-CoA. 3-Oxopropanoate + CoA + NADP+ <=> Acetyl-CoA + CO2 + NADPH + H+ (R00706, EC 1.2.1.18). Catalysed by malonate-semialdehyde dehydrogenase (acetylating) / methylmalonate-semialdehyde dehydrogenase: RPC_3095.
* 5-Carboxymethyl-2-hydroxymuconate <=> 5-Carboxy-2-oxohept-3-enedioate (R04379, EC 5.3.3.10). Catalysed by 5-carboxymethyl-2-hydroxymuconate isomerase: RPC_1694.
* Acetoacetate <=> (R)-3-Hydroxybutanoate. (R)-3-Hydroxybutanoate + NAD+ <=> Acetoacetate + NADH + H+ (R01361, EC 1.1.1.30). Catalysed by 3-hydroxybutyrate dehydrogenase: RPC_1997, RPC_2000, RPC_4002.
* L-Serine <=> Pyruvate. L-Serine <=> Pyruvate + Ammonia (R00220, EC 4.3.1.19). Catalysed by threonine dehydratase: RPC_1447, RPC_3254.
* 3-Aminopropanal <=> beta-Alanine. 3-Aminopropanal + NAD+ + H2O <=> beta-Alanine + NADH + H+ (R00904, EC 1.2.1.3). Catalysed by aldehyde dehydrogenase (NAD+): RPC_3193.
* 8-Amino-7-(carboxyamino)nonanoate <=> Dethiobiotin. 8-Amino-7-(carboxyamino)nonanoate + ATP <=> Dethiobiotin + ADP + Orthophosphate (R12934, EC 6.3.3.3). Catalysed by dethiobiotin synthetase: RPC_2098.
* D-Glucose 1-phosphate <=> CDP-glucose. CTP + D-Glucose 1-phosphate <=> Diphosphate + CDP-glucose (R00956, EC 2.7.7.33). Catalysed by glucose-1-phosphate cytidylyltransferase: RPC_4218.
* L-Histidine <=> Hercynine. L-Histidine + 3 S-Adenosyl-L-methionine + H+ <=> Hercynine + 3 S-Adenosyl-L-homocysteine (R01169, EC 2.1.1.44). Catalysed by L-histidine Nalpha-methyltransferase: RPC_1597.
* UDP-2-acetamido-2-deoxy-alpha-D-ribo-hex-3-uluronate <=> UDP-2-acetamido-3-amino-2,3-dideoxy-alpha-D-glucuronate. UDP-2-acetamido-2-deoxy-alpha-D-ribo-hex-3-uluronate + L-Glutamate <=> UDP-2-acetamido-3-amino-2,3-dideoxy-alpha-D-glucuronate + 2-Oxoglutarate (R10141, EC 2.6.1.98). Catalysed by UDP-2-acetamido-2-deoxy-ribo-hexuluronate aminotransferase: RPC_1435.
* gamma-Carotene <=> 1'-Hydroxy-gamma-carotene. gamma-Carotene + H2O <=> 1'-Hydroxy-gamma-carotene (R07516, EC 4.2.1.131). Catalysed by carotenoid 1,2-hydratase: RPC_1288.
* 1'-Hydroxy-1',2'-dihydro-beta,psi-caroten-4'-one <=> Thiothece-474. 1'-Hydroxy-1',2'-dihydro-beta,psi-caroten-4'-one + S-Adenosyl-L-methionine <=> Thiothece-474 + S-Adenosyl-L-homocysteine (R12753, EC 2.1.1.210). Catalysed by demethylspheroidene O-methyltransferase: RPC_1291.
* 1D-myo-Inositol 3-phosphate <=> myo-Inositol. 1D-myo-Inositol 3-phosphate + H2O <=> myo-Inositol + Orthophosphate (R01187, EC 3.1.3.25). Catalysed by myo-inositol-1(or 4)-monophosphatase: RPC_4707, RPC_4776.
* 5-Hydroxy-L-tryptophan <=> Serotonin. 5-Hydroxy-L-tryptophan <=> Serotonin + CO2 (R02701, EC 4.1.1.28). Catalysed by aromatic-L-amino-acid/L-tryptophan decarboxylase: RPC_4871.
* 3,4-Dihydroxy-L-phenylalanine <=> Dopamine. 3,4-Dihydroxy-L-phenylalanine <=> Dopamine + CO2 (R02080, EC 4.1.1.28). Catalysed by aromatic-L-amino-acid/L-tryptophan decarboxylase: RPC_4871.
* Benzoyl-CoA <=> Cyclohexa-1,5-diene-1-carbonyl-CoA. Benzoyl-CoA + Reduced ferredoxin + 2 ATP + 2 H2O <=> Cyclohexa-1,5-diene-1-carbonyl-CoA + Oxidized ferredoxin + 2 Orthophosphate + 2 ADP (R02451, EC 1.3.7.8). Catalysed by benzoyl-CoA reductase subunit C: RPC_1029; benzoyl-CoA reductase subunit B: RPC_1028; benzoyl-CoA reductase subunit A: RPC_1027; benzoyl-CoA reductase subunit D: RPC_1026.
* 2-Oxo-2,3-dihydrofuran-5-acetate <=> 3-Oxoadipate. 2-Oxo-2,3-dihydrofuran-5-acetate + H2O <=> 3-Oxoadipate (R02991, EC 3.1.1.24). Catalysed by 3-oxoadipate enol-lactonase: RPC_1629.
* 1-Acyl-sn-glycerol 3-phosphate <=> Phosphatidate. Phosphatidate + CoA <=> 1-Acyl-sn-glycerol 3-phosphate + Acyl-CoA (R02241, EC 2.3.1.51). Catalysed by 1-acyl-sn-glycerol-3-phosphate acyltransferase: RPC_4864.
* 2,5-Dioxopentanoate <=> 2-Oxoglutarate. 2,5-Dioxopentanoate + NADP+ + H2O <=> 2-Oxoglutarate + NADPH + H+ (R00264, EC 1.2.1.3). Catalysed by aldehyde dehydrogenase (NAD+): RPC_3193.
* D-glycero-alpha-D-manno-Heptose 1,7-bisphosphate <=> D-glycero-alpha-D-manno-Heptose 1-phosphate. D-glycero-alpha-D-manno-Heptose 1,7-bisphosphate + H2O <=> D-glycero-alpha-D-manno-Heptose 1-phosphate + Orthophosphate (R09771, EC 3.1.3.83). Catalysed by D-glycero-D-manno-heptose 1,7-bisphosphate phosphatase: RPC_1429.
* Prephenate <=> Phenylpyruvate. Prephenate <=> Phenylpyruvate + H2O + CO2 (R01373, EC 4.2.1.51). Catalysed by prephenate dehydratase: RPC_3732.
* Phenylpyruvate <=> L-Phenylalanine. L-Phenylalanine + 2-Oxoglutarate <=> Phenylpyruvate + L-Glutamate (R00694, EC 2.6.1.1, 2.6.1.9). Catalysed by aspartate aminotransferase: RPC_4122; histidinol-phosphate aminotransferase: RPC_4283.
* Prephenate <=> 3-(4-Hydroxyphenyl)pyruvate. Prephenate + NAD+ <=> 3-(4-Hydroxyphenyl)pyruvate + CO2 + NADH + H+ (R01728, EC 1.3.1.12). Catalysed by cyclohexadieny/prephenate dehydrogenase: RPC_4284.
* L-Arogenate <=> L-Tyrosine. L-Arogenate + NAD+ <=> L-Tyrosine + CO2 + NADH + H+ (R00732, EC 1.3.1.43). Catalysed by cyclohexadieny/prephenate dehydrogenase: RPC_4284.
* L-Arogenate <=> L-Phenylalanine. L-Arogenate <=> L-Phenylalanine + H2O + CO2 (R00691, EC 4.2.1.51). Catalysed by prephenate dehydratase: RPC_3732.
* L-Glutamate 5-semialdehyde <=> L-Glutamate. L-Glutamate 5-semialdehyde + NADP+ + H2O <=> L-Glutamate + NADPH + H+ (R13148, EC 1.2.1.88). Catalysed by RHH-type transcriptional regulator, proline utilization regulon repressor / proline dehydrogenase / delta 1-pyrroline-5-carboxylate dehydrogenase: RPC_4274.
* UDP-glucuronate <=> UDP-D-xylose. UDP-glucuronate <=> UDP-D-xylose + CO2 (R01384, EC 4.1.1.35). Catalysed by UDP-glucuronate decarboxylase: RPC_4166.
* Methanol <=> Formaldehyde. Methanol + 2 Ferricytochrome cL <=> Formaldehyde + 2 Ferrocytochrome cL + 2 H+ (R01146, EC 1.1.2.7). Catalysed by methanol dehydrogenase (cytochrome c) subunit 1: RPC_1907; methanol dehydrogenase (cytochrome c) subunit 2: RPC_1910.
* UDP-N-acetyl-alpha-D-glucosamine <=> UDP-N-acetyl-D-mannosamine (R00420, EC 5.1.3.14). Catalysed by UDP-N-acetylglucosamine 2-epimerase (non-hydrolysing): RPC_4203.
* Hexadecanoic acid <=> Palmitoyl-CoA. ATP + Hexadecanoic acid + CoA <=> AMP + Palmitoyl-CoA + Diphosphate (R01280, EC 6.2.1.3). Catalysed by long-chain-fatty-acid---CoA ligase: RPC_0861, RPC_1350, RPC_2227, RPC_2967, RPC_3202, RPC_4074, RPC_4176.
* Ubiquinone + NADH + H+ => Ubiquinol + NAD+. Ubiquinone + NADH + H+ + 4 H+ <=> Ubiquinol + NAD+ + 4 H+ (R11945, EC 7.1.1.2). Catalysed by NADH-quinone oxidoreductase subunit A: RPC_2399, RPC_4071; NADH-quinone oxidoreductase subunit B: RPC_2400, RPC_4070; NADH-quinone oxidoreductase subunit C: RPC_2402, RPC_4502; NADH-quinone oxidoreductase subunit D: RPC_2404; NADH-quinone oxidoreductase subunit E: RPC_2406, RPC_4068; NADH-quinone oxidoreductase subunit F: RPC_2408, RPC_4067; NADH-quinone oxidoreductase subunit G: RPC_2410, RPC_4066; NADH-quinone oxidoreductase subunit H: RPC_2411, RPC_4065; NADH-quinone oxidoreductase subunit I: RPC_2412, RPC_4064; NADH-quinone oxidoreductase subunit J: RPC_2413, RPC_4063; NADH-quinone oxidoreductase subunit K: RPC_2414, RPC_4062; NADH-quinone oxidoreductase subunit L: RPC_2415, RPC_4061; NADH-quinone oxidoreductase subunit M: RPC_2416, RPC_4060; NADH-quinone oxidoreductase subunit N: RPC_2417, RPC_4059; NADH-quinone oxidoreductase subunit C/D: RPC_4069.
* D-Ribose 5-phosphate <=> 5-Phospho-alpha-D-ribose 1-diphosphate. ATP + D-Ribose 5-phosphate <=> AMP + 5-Phospho-alpha-D-ribose 1-diphosphate (R01049, EC 2.7.6.1). Catalysed by ribose-phosphate pyrophosphokinase: RPC_1409.
* 2-Oxoadipate <=> Glutaryl-CoA. 2-Oxoadipate + CoA + NAD+ <=> Glutaryl-CoA + CO2 + NADH + H+ (R01933, EC 1.2.1.-). Catalysed by dihydrolipoyl dehydrogenase: RPC_0183, RPC_2493; 2-oxoglutarate dehydrogenase E2 component (dihydrolipoamide succinyltransferase): RPC_0190.
* Malonyl-[acyl-carrier protein] + Hexadecanoyl-[acp] <=> 3-Oxostearoyl-[acp]. Hexadecanoyl-[acp] + Malonyl-[acyl-carrier protein] <=> 3-Oxostearoyl-[acp] + Acyl-carrier protein + CO2 (R07762, EC 2.3.1.179, 2.3.1.41). Catalysed by 3-oxoacyl-[acyl-carrier-protein] synthase I: RPC_0348; 3-oxoacyl-[acyl-carrier-protein] synthase II: RPC_2108, RPC_2109, RPC_2302.
* 3-Oxostearoyl-[acp] <=> (3R)-3-Hydroxyoctadecanoyl-[acyl-carrier protein]. 3-Oxostearoyl-[acp] + NADPH + H+ <=> (3R)-3-Hydroxyoctadecanoyl-[acyl-carrier protein] + NADP+ (R07763, EC 1.1.1.100). Catalysed by 3-oxoacyl-[acyl-carrier protein] reductase: RPC_0108, RPC_2300, RPC_2966, RPC_3184, RPC_3795.
* (3R)-3-Hydroxyoctadecanoyl-[acyl-carrier protein] <=> (2E)-Octadecenoyl-[acp]. (3R)-3-Hydroxyoctadecanoyl-[acyl-carrier protein] <=> (2E)-Octadecenoyl-[acp] + H2O (R07764, EC 2.3.1.-, 4.2.1.-). Catalysed by 3-hydroxyacyl-[acyl-carrier-protein] dehydratase: RPC_2110, RPC_2446.
* (2E)-Octadecenoyl-[acp] <=> Octadecanoyl-[acyl-carrier protein]. (2E)-Octadecenoyl-[acp] + NADH + H+ <=> Octadecanoyl-[acyl-carrier protein] + NAD+ (R07765, EC 1.3.1.9). Catalysed by enoyl-[acyl-carrier protein] reductase I: RPC_0347, RPC_1140, RPC_1999.
* Retinol <=> Retinal. Retinol + NAD+ <=> Retinal + NADH + H+ (R02124, EC 1.1.1.1). Catalysed by alcohol dehydrogenase: RPC_2107, RPC_2974; S-(hydroxymethyl)glutathione dehydrogenase / alcohol dehydrogenase: RPC_0101; alcohol dehydrogenase, propanol-preferring: RPC_2307, RPC_3411.
* CoA <=> Acyl-carrier protein. CoA + Apo-[acyl-carrier protein] <=> Adenosine 3',5'-bisphosphate + Acyl-carrier protein (R01625, EC 2.7.8.7, 2.7.8.-). Catalysed by holo-[acyl-carrier protein] synthase: RPC_2638; 4'-phosphopantetheinyl transferase: RPC_2045, RPC_3031, RPC_3373.
* Pantetheine 4'-phosphate <=> Dephospho-CoA. Dephospho-CoA + H2O <=> Pantetheine 4'-phosphate + AMP (R03036, EC 3.6.1.9). Catalysed by nucleoside triphosphate diphosphatase: RPC_2752.
* Butanoyl-CoA <=> Acetoacetyl-CoA. Butanoyl-CoA + Acetoacetate <=> Butanoic acid + Acetoacetyl-CoA (R01365, EC 2.8.3.9). Catalysed by acetate CoA/acetoacetate CoA-transferase alpha subunit: RPC_0637, RPC_0829, RPC_2003; acetate CoA/acetoacetate CoA-transferase beta subunit: RPC_0830, RPC_2004.
* Acetoacetyl-CoA <=> Acetoacetate. Succinyl-CoA + Acetoacetate <=> Succinate + Acetoacetyl-CoA (R00410, EC 2.8.3.5). Catalysed by 3-oxoacid CoA-transferase subunit A: RPC_3950; 3-oxoacid CoA-transferase subunit B: RPC_0638, RPC_3949.
* Acetoacetyl-CoA <=> Acetoacetate. Acetoacetyl-CoA + Acetate <=> Acetoacetate + Acetyl-CoA (R01359, EC 2.8.3.8). Catalysed by acetate CoA/acetoacetate CoA-transferase alpha subunit: RPC_0637, RPC_0829, RPC_2003; acetate CoA/acetoacetate CoA-transferase beta subunit: RPC_0830, RPC_2004.
* Acetoacetyl-CoA <=> (S)-3-Hydroxybutanoyl-CoA. (S)-3-Hydroxybutanoyl-CoA + NADP+ <=> Acetoacetyl-CoA + NADPH + H+ (R01976, EC 1.1.1.157). Catalysed by 3-hydroxybutyryl-CoA dehydrogenase: RPC_4878.
* (S)-3-Hydroxybutanoyl-CoA <=> (R)-3-Hydroxybutanoyl-CoA (R03276, EC 5.1.2.3). Catalysed by 3-hydroxyacyl-CoA dehydrogenase / enoyl-CoA hydratase / 3-hydroxybutyryl-CoA epimerase: RPC_0735.
* (R)-3-Hydroxybutanoyl-CoA <=> Poly-beta-hydroxybutyrate. n (R)-3-Hydroxybutanoyl-CoA <=> Poly-beta-hydroxybutyrate + n CoA (R04254, EC 2.3.1.304). Catalysed by poly[(R)-3-hydroxyalkanoate] polymerase subunit PhaC: RPC_2819, RPC_4048.
* Poly-beta-hydroxybutyrate <=> (R)-3-((R)-3-Hydroxybutanoyloxy)butanoate. Poly-beta-hydroxybutyrate + H2O <=> Poly[(R)-3-hydroxybutanoate]x + (R)-3-((R)-3-Hydroxybutanoyloxy)butanoate (R05118, EC 3.1.1.75). Catalysed by poly(3-hydroxybutyrate) depolymerase: RPC_0356.
* 3-Oxopropanoate <=> beta-Alanine. L-Alanine + 3-Oxopropanoate <=> Pyruvate + beta-Alanine (R00907, EC 2.6.1.18). Catalysed by beta-alanine--pyruvate transaminase: RPC_0894.
* 3-Oxopropanoate <=> beta-Alanine. beta-Alanine + 2-Oxoglutarate <=> 3-Oxopropanoate + L-Glutamate (R00908, EC 2.6.1.19). Catalysed by 4-aminobutyrate aminotransferase / (S)-3-amino-2-methylpropionate transaminase / 5-aminovalerate transaminase: RPC_3494.
* Propanoyl-CoA <=> Propanoyl phosphate. Propanoyl-CoA + Orthophosphate <=> Propanoyl phosphate + CoA (R00921, EC 2.3.1.8). Catalysed by phosphate acetyltransferase: RPC_0834, RPC_1079, RPC_2007; putative phosphotransacetylase: RPC_1169.
* Methylmalonate <=> (R)-Methylmalonyl-CoA. Methylmalonate + CoA + ATP <=> (R)-Methylmalonyl-CoA + AMP + Diphosphate (R03383, EC 6.2.1.-). Catalysed by malonyl-CoA/methylmalonyl-CoA synthetase: RPC_0245.
* Propanoyl-CoA <=> 2-Methylacetoacetyl-CoA. Propanoyl-CoA + Acetyl-CoA <=> CoA + 2-Methylacetoacetyl-CoA (R00927, EC 2.3.1.16). Catalysed by acetyl-CoA acyltransferase: RPC_0636, RPC_2194, RPC_2228.
* 2,5-Dichloro-4-oxohex-2-enedioate <=> 2,5-Dichloro-carboxymethylenebut-2-en-4-olide. 2,5-Dichloro-carboxymethylenebut-2-en-4-olide + H2O <=> 2,5-Dichloro-4-oxohex-2-enedioate (R06835, EC 3.1.1.45). Catalysed by carboxymethylenebutenolidase: RPC_0926.
* L-Glutamate <=> L-Glutamine. L-Glutamine + H2O <=> L-Glutamate + Ammonia (R00256, EC 3.5.1.2, 6.3.5.5). Catalysed by glutaminase: RPC_1541; carbamoyl-phosphate synthase large subunit: RPC_3835; carbamoyl-phosphate synthase small subunit: RPC_0960; phosphoribosylformylglycinamidine synthase subunit PurQ / glutaminase: RPC_1587.
* L-Glutamate <=> D-Glutamate (R00260, EC 5.1.1.3). Catalysed by glutamate racemase: RPC_1606.
* 2-Oxoglutarate <=> L-Glutamate. 2 L-Glutamate + NADP+ <=> L-Glutamine + 2-Oxoglutarate + NADPH + H+ (R00114, EC 1.4.1.13). Catalysed by glutamate synthase (NADPH) large chain: RPC_0761; glutamate synthase (NADPH) small chain: RPC_0703, RPC_0760.
* L-Glutamate <=> (S)-1-Pyrroline-5-carboxylate. (S)-1-Pyrroline-5-carboxylate + NAD+ + 2 H2O <=> L-Glutamate + NADH + H+ (R00707, EC 1.2.1.88). Catalysed by RHH-type transcriptional regulator, proline utilization regulon repressor / proline dehydrogenase / delta 1-pyrroline-5-carboxylate dehydrogenase: RPC_4274.
* (4R)-4-Hydroxy-2-oxoglutarate <=> L-erythro-4-Hydroxyglutamate. L-erythro-4-Hydroxyglutamate + 2-Oxoglutarate <=> (4R)-4-Hydroxy-2-oxoglutarate + L-Glutamate (R05052, EC 2.6.1.1). Catalysed by aspartate aminotransferase: RPC_4122.
* L-erythro-4-Hydroxyglutamate <=> L-1-Pyrroline-3-hydroxy-5-carboxylate. L-1-Pyrroline-3-hydroxy-5-carboxylate + NAD+ + 2 H2O <=> L-erythro-4-Hydroxyglutamate + NADH + H+ (R04444, EC 1.2.1.88). Catalysed by RHH-type transcriptional regulator, proline utilization regulon repressor / proline dehydrogenase / delta 1-pyrroline-5-carboxylate dehydrogenase: RPC_4274.
* L-erythro-4-Hydroxyglutamate <=> L-1-Pyrroline-3-hydroxy-5-carboxylate. L-1-Pyrroline-3-hydroxy-5-carboxylate + NADP+ + 2 H2O <=> L-erythro-4-Hydroxyglutamate + NADPH + H+ (R04445, EC 1.2.1.88). Catalysed by RHH-type transcriptional regulator, proline utilization regulon repressor / proline dehydrogenase / delta 1-pyrroline-5-carboxylate dehydrogenase: RPC_4274.
* L-erythro-4-Hydroxyglutamate <=> L-4-Hydroxyglutamate semialdehyde. L-erythro-4-Hydroxyglutamate + NADH + H+ <=> L-4-Hydroxyglutamate semialdehyde + NAD+ + H2O (R05051, EC 1.2.1.88). Catalysed by RHH-type transcriptional regulator, proline utilization regulon repressor / proline dehydrogenase / delta 1-pyrroline-5-carboxylate dehydrogenase: RPC_4274.
* (4R)-4-Hydroxy-2-oxoglutarate <=> L-erythro-4-Hydroxyglutamate. D-Aspartate + (4R)-4-Hydroxy-2-oxoglutarate <=> Oxaloacetate + L-erythro-4-Hydroxyglutamate (R05053, EC 2.6.1.21). Catalysed by D-alanine transaminase: RPC_2581.
* Glyoxylate <=> Glycolate. Glycolate + Acceptor <=> Glyoxylate + Reduced acceptor (R00476, EC 1.1.99.14). Catalysed by glycolate dehydrogenase FAD-linked subunit: RPC_4736; glycolate dehydrogenase FAD-binding subunit: RPC_4735; glycolate dehydrogenase iron-sulfur subunit: RPC_4734.
